One subsystem of imm904_new (hongzhonglu/Unified_Yeast_GEMs_Database), a genome-scale metabolic model of Saccharomyces cerevisiae S288C: 10 reactions and 7 genes.
The model file names no subsystems; reactions are grouped by the subsystem or pathway that their identifiers have in BiGG, VMH, KEGG or MetaCyc, so a group may be only a fragment of its pathway.

reaction | equation | compartment | EC | gene rule | PMID
acyl carrier protein synthase mitochondrial | CoA + H2O => 2 H + Pantetheine 4 phosphate + Adenosine 3 5 bisphosphate | mitochondria | 3, 3.6.1.- | PPT2 | -
panthetheine phosphate adenylyltransferase | ATP + H + Pantetheine 4 phosphate => Dephospho CoA + Diphosphate | mitochondria | 2.7.7.3 | - | -
dephospho CoA kinase mitochondrial | ATP + Dephospho CoA => ADP + CoA + H | mitochondria | 2.7.1.24 | - | -
biotin synthase | Dethiobiotin + Sulfur S <=> Biotin + 2 H | cytosol | 2.8.1.6 | BIO2 | -
CoA hydrolase peroxisomal | CoA + H2O => 2 H + Pantetheine 4 phosphate + Adenosine 3 5 bisphosphate | peroxisome | 3, 3.6.1.- | PCD1 | -
2 dehydropantoate 2 reductase mitochondrial | 2 Dehydropantoate + H + Nicotinamide adenine dinucleotide phosphate reduced => NADP+ + R Pantoate | mitochondria | 1.1.1.169 | ILV5 | -
poylamine oxidase | N1 Acetylspermine + H2O + O2 => N1 Acetylspermidine + 3 Aminopropanal + Hydrogen peroxide | cytosol | 1.5.3.16 | FMS1 | -
polyamine oxidase | N1 Acetylspermidine + H2O + O2 => 3 Aminopropanal + N Acetylputrescine + Hydrogen peroxide | cytosol | - | FMS1 | -
aldehyde dehydrogenase 3 aminopropanal NAD | 3 Aminopropanal + H2O + NAD+ => beta Alanine + 2 H + Nicotinamide adenine dinucleotide reduced | cytosol | 1.2.1, 1.2.1.19, 1.2.1.3 | ALD2 or ALD3 | -
poylamine oxidase | H2O + O2 + Spermine => 3 Aminopropanal + Hydrogen peroxide + Spermidine | cytosol | 1.5.3.16, 1.5.3.17 | FMS1 | -

Subsystem: Pantothenate and CoA biosynthesis